tRNA charging in an organism or community that the file does not name
Subsystem of Scerevisiae_iND750 (cnapy-org/metabolic-pathway-maps), a genome-scale metabolic model of an organism or community that the file does not name. It holds 33 reactions.
The model file names no subsystems; reactions are grouped by the subsystem or pathway that their identifiers have in BiGG, VMH, KEGG or MetaCyc, so a group may be only a fragment of its pathway.

reaction | equation | compartment | EC | gene rule | PMID
Seryl-tRNA synthetase | ATP + L-Serine + tRNA(Ser) -> AMP + Diphosphate + L-Seryl-tRNA(Ser) | cytosol | 6.1.1.11 | - | -
Asparaginyl-tRNA synthetase | L-Asparagine + ATP + tRNA(Asn) -> AMP + L-Asparaginyl-tRNA(Asn) + Diphosphate | cytosol | 6.1.1.22 | - | -
Tryptophanyl-tRNA synthetase, mitochondrial | ATP + tRNA(Trp) + L-Tryptophan -> AMP + Diphosphate + L-Tryptophanyl-tRNA(Trp) | mitochondria | 6.1.1.2 | - | -
Tryptophanyl-tRNA synthetase | ATP + tRNA(Trp) + L-Tryptophan -> AMP + Diphosphate + L-Tryptophanyl-tRNA(Trp) | cytosol | 6.1.1.2 | - | -
Aspartyl-tRNA synthetase, mitochondrial | L-Aspartate + ATP + tRNA(Asp) -> AMP + L-Aspartyl-tRNA(Asp) + Diphosphate | mitochondria | 6.1.1.12, 6.1.1.23 | - | -
Prolyl-tRNA synthetase | ATP + L-Proline + tRNA(Pro) -> AMP + Diphosphate + L-Prolyl-tRNA(Pro) | cytosol | 6.1.1.15 | - | -
Lysyl-tRNA synthetase, mitochondrial | ATP + L-Lysine + tRNA(Lys) -> AMP + L-Lysine-tRNA (Lys) + Diphosphate | mitochondria | 6.1.1.6 | - | -
Aspartyl-tRNA synthetase | L-Aspartate + ATP + tRNA(Asp) -> AMP + L-Aspartyl-tRNA(Asp) + Diphosphate | cytosol | 6.1.1.12, 6.1.1.23 | - | -
leucyl-tRNA synthetase, mitochondrial | ATP + L-Leucine + tRNA(Leu) -> AMP + L-Leucyl-tRNA(Leu) + Diphosphate | mitochondria | 6.1.1.4 | - | -
Cysteinyl-tRNA synthetase | ATP + L-Cysteine + tRNA(Cys) -> AMP + L-Cysteinyl-tRNA(Cys) + Diphosphate | cytosol | 6.1.1.15, 6.1.1.16 | - | -
isoleucyl-tRNA synthetase, mitochondrial | ATP + L-Isoleucine + tRNA(Ile) -> AMP + L-Isoleucyl-tRNA(Ile) + Diphosphate | mitochondria | 6.1.1.5 | - | -
Alanyl-tRNA synthetase | L-Alanine + ATP + tRNA(Ala) -> L-Alanyl-tRNA(Ala) + AMP + Diphosphate | cytosol | 6.1.1.7 | - | -
Arginyl-tRNA synthetase | L-Arginine + ATP + tRNA(Arg) -> AMP + L-Arginyl-tRNA(Arg) + Diphosphate | cytosol | 6.1.1.19 | - | -
Threonyl-tRNA synthetase | ATP + L-Threonine + tRNA(Thr) -> AMP + Diphosphate + L-Threonyl-tRNA(Thr) | cytosol | 6.1.1.3 | - | -
Isoleucyl-tRNA synthetase | ATP + L-Isoleucine + tRNA(Ile) -> AMP + L-Isoleucyl-tRNA(Ile) + Diphosphate | cytosol | 6.1.1.5 | - | -
Leucyl-tRNA synthetase | ATP + L-Leucine + tRNA(Leu) -> AMP + L-Leucyl-tRNA(Leu) + Diphosphate | cytosol | 6.1.1.4 | - | -
Glycyl-tRNA synthetase | ATP + Glycine + tRNA(Gly) -> AMP + Glycyl-tRNA(Gly) + Diphosphate | cytosol | 6.1.1.14 | - | -
tyrosyl-tRNA synthetase, mitochondrial | ATP + tRNA(Tyr) + L-Tyrosine -> AMP + Diphosphate + L-Tyrosyl-tRNA(Tyr) | mitochondria | 6.1.1.1 | - | -
histidyl-tRNA synthetase, mitochondrial | ATP + L-Histidine + tRNA(His) -> AMP + L-Histidyl-tRNA(His) + Diphosphate | mitochondria | 6.1.1.21 | - | -
threonyl-tRNA synthetase, mitochondrial | ATP + L-Threonine + tRNA(Thr) -> AMP + Diphosphate + L-Threonyl-tRNA(Thr) | mitochondria | 6.1.1.3 | - | -
methionyl-tRNA synthetase, mitochondrial | ATP + L-Methionine + tRNA(Met) -> AMP + L-Methionyl-tRNA (Met) + Diphosphate | mitochondria | 6.1.1.10 | - | -
Methionyl-tRNA formyltransferase, mitochondrial | 10-Formyltetrahydrofolate + L-Methionyl-tRNA (Met) -> N-Formylmethionyl-tRNA + H+ + 5,6,7,8-Tetrahydrofolate | mitochondria | 2.1.2.9 | - | -
tyrosyl-tRNA synthetase | ATP + tRNA(Tyr) + L-Tyrosine -> AMP + Diphosphate + L-Tyrosyl-tRNA(Tyr) | cytosol | 6.1.1.1 | - | -
Lysyl-tRNA synthetase | ATP + L-Lysine + tRNA(Lys) -> AMP + L-Lysine-tRNA (Lys) + Diphosphate | cytosol | 6.1.1.6 | - | -
Valyl-tRNA synthetase | ATP + tRNA(Val) + L-Valine -> AMP + Diphosphate + L-Valyl-tRNA(Val) | cytosol | 6.1.1.9 | - | -
valyl-tRNA synthetase, mitochondrial | ATP + tRNA(Val) + L-Valine -> AMP + Diphosphate + L-Valyl-tRNA(Val) | mitochondria | 6.1.1.9 | - | -
Glutaminyl-tRNA synthetase | ATP + L-Glutamine + tRNA(Gln) -> AMP + L-Glutaminyl-tRNA(Gln) + Diphosphate | cytosol | 6.1.1.18 | - | -
Methionyl-tRNA synthetase | ATP + L-Methionine + tRNA(Met) -> AMP + L-Methionyl-tRNA (Met) + Diphosphate | cytosol | 6.1.1.10 | - | -
Arginyl-tRNA synthetase, mitochondrial | L-Arginine + ATP + tRNA(Arg) -> AMP + L-Arginyl-tRNA(Arg) + Diphosphate | mitochondria | 6.1.1.19 | - | -
Phenylalanyl-tRNA synthetase | ATP + L-Phenylalanine + tRNA(Phe) -> AMP + L-Phenylalanyl-tRNA(Phe) + Diphosphate | cytosol | 6.1.1.20 | - | -
Histidyl-tRNA synthetase | ATP + L-Histidine + tRNA(His) -> AMP + L-Histidyl-tRNA(His) + Diphosphate | cytosol | 6.1.1.21 | - | -
asparaginyl-tRNA synthetase, miotchondrial | L-Asparagine + ATP + tRNA(Asn) -> AMP + L-Asparaginyl-tRNA(Asn) + Diphosphate | mitochondria | 6.1.1.22 | - | -
phenylalanyl-tRNA synthetase, mitochondrial | ATP + L-Phenylalanine + tRNA(Phe) -> AMP + L-Phenylalanyl-tRNA(Phe) + Diphosphate | mitochondria | 6.1.1.20 | - | -